Alternate Carbon Metabolism in an organism or community that the file does not name
Subsystem of SRR9220446.asm1 (Gibbons-Lab/2021_microbiome_course_data), a genome-scale metabolic model of an organism or community that the file does not name. It holds 207 reactions and 245 genes.
The model file names no subsystems; reactions are grouped by the subsystem or pathway that their identifiers have in BiGG, VMH, KEGG or MetaCyc, so a group may be only a fragment of its pathway.

1. S-Propane-1,2-diol facilitated transport (12PPDt)
   (S)-Propane-1,2-diol [extracellular space] <-> (S)-Propane-1,2-diol [cytosol]
   Genes: k141_16_58

2. Lacaldehyde reductase (S-propane-1,2-diol forming) (LCARS), EC 1.1.1.77
   H+ + L-Lactaldehyde + NADH <-> (S)-Propane-1,2-diol + NAD+  (cytosol)
   Genes: k141_111_369 or k141_119_185

3. 1,3-propanediol dehydrogenase (13PPDH2)
   3-Hydroxypropanal + H+ + NADPH <-> 1,3-Propanediol + NADP+  (cytosol)
   Genes: k141_111_113

4. 2-dehydro-D-gluconate reductase (NADH) (2DGLCNRx)
   2-Dehydro-D-gluconate + H+ + NADH -> D-Gluconate + NAD+  (cytosol)
   Genes: k141_73_140

5. 5-keto-D-gluconate 5-reductase (5DKGR)
   D-Gluconate + NAD+ <-> 5-Dehydro-D-gluconate + H+ + NADH  (cytosol)
   Genes: k141_111_328 or k141_111_396

6. 5-dehydro-D-gluconate reductase (5DGLCNR), EC 1.1.1.69
   5-Dehydro-D-gluconate + H+ + NADPH -> D-Gluconate + NADP+  (cytosol)
   Genes: k141_111_396

7. Gluconokinase (GNK), EC 2.7.1.12
   ATP + D-Gluconate -> 6-Phospho-D-gluconate + ADP + H+  (cytosol)
   Genes: k141_111_394 or k141_19_97 or k141_73_129

8. Phosphogluconate phosphatase (GNP)
   6-Phospho-D-gluconate + H2O -> D-Gluconate + Phosphate  (cytosol)
   Genes: k141_111_477 or k141_62_41

9. L-idonate 5-dehydrogenase (IDOND), EC 1.1.1.264, 1.1.1.366
   5-Dehydro-D-gluconate + H+ + NADH <-> L-Idonate + NAD+  (cytosol)

10. 2-dehydro-D-gluconate reductase (NADPH) (2DGLCNRy), EC 1.1.1.215
   2-Dehydro-D-gluconate + H+ + NADPH -> D-Gluconate + NADP+  (cytosol)
   Genes: k141_73_140

11. 2hh24dd hydratase (2HH24DDH1)
   2-Hydroxyhepta-2-4-dienedioate + H2O -> 2,4-Dihydroxyhept-2-enedioate  (cytosol)
   Genes: k141_104_121

12. 2,4-dihydroxyhept-2-ene-1,7-dioic acid aldolase (DHEDAA), EC 4.1.2.52
   2,4-Dihydroxyhept-2-enedioate -> Pyruvate + Succinic semialdehyde  (cytosol)
   Genes: k141_104_120 or (k141_104_120 and k141_64_279)

13. 2-dehydro-3-deoxy-6-phosphogalactonate aldolase (DDPGALA), EC 4.1.2.21, 4.1.2.55
   2-Dehydro-3-deoxy-D-galactonate 6-phosphate <-> Glyceraldehyde 3-phosphate + Pyruvate  (cytosol)
   Genes: k141_62_63

14. Glyceraldehyde-3-phosphate phosphatase (GAPP)
   Glyceraldehyde 3-phosphate + H2O -> D-Glyceraldehyde + Phosphate  (cytosol)
   Genes: k141_51_243

15. Alcohol dehydrogenase (glycerol) (ALCD19), EC 1.1.1.21, 1.1.1.72
   D-Glyceraldehyde + H+ + NADH <-> Glycerol + NAD+  (cytosol)
   Genes: k141_111_113 or k141_112_21 or k141_113_283 or k141_119_185 or k141_14_16 or k141_22_73 or k141_73_103 or k141_73_104

16. Glycerol dehydrogenase (GLYCDx), EC 1.1.1.6
   Glycerol + NAD+ -> Dihydroxyacetone + H+ + NADH  (cytosol)
   Genes: k141_16_80 or k141_34_239

17. Dihydroxyacetone phosphotransferase (DHAPT), EC 2.7.1.121
   Dihydroxyacetone + Phosphoenolpyruvate -> Dihydroxyacetone phosphate + Pyruvate  (cytosol)
   Genes: (k141_22_34 and k141_22_35) or (k141_113_142 and k141_22_34 and k141_22_35) or (k141_113_141 and k141_113_142 and k141_22_33 and k141_22_34 and k141_22_35)

18. Alkaline phosphatase (ALKP), EC 3.1.3.1, 3.1.3.2
   Dihydroxyacetone phosphate + H2O -> Dihydroxyacetone + Phosphate  (cytosol)
   Genes: k141_111_477 or k141_119_165

19. L-fuculose 1-phosphate aldolase (FCLPA), EC 4.1.2.17
   L-Fuculose 1-phosphate <-> Dihydroxyacetone phosphate + L-Lactaldehyde  (cytosol)
   Genes: k141_111_368 or k141_122_192

20. Glycerol-3-phosphate dehydrogenase (NADP) (G3PD2), EC 1.1.1.94
   Glycerol 3-phosphate + NADP+ <-> Dihydroxyacetone phosphate + H+ + NADPH  (cytosol)
   Genes: k141_73_85

21. Rhamnulose-1-phosphate aldolase (RMPA), EC 4.1.2.19
   L-Rhamnulose 1-phosphate <-> Dihydroxyacetone phosphate + L-Lactaldehyde  (cytosol)
   Genes: k141_16_33 or k141_16_35

22. Tagatose-bisphosphate aldolase (TGBPA), EC 4.1.2.40
   D-Tagatose 1,6-biphosphate <-> Dihydroxyacetone phosphate + Glyceraldehyde 3-phosphate  (cytosol)
   Genes: k141_112_127 or (k141_112_127 and k141_112_134) or (k141_64_123 and k141_64_124)

23. Lactaldehyde dehydrogenase (LCADi), EC 1.2.1.22
   H2O + L-Lactaldehyde + NAD+ -> 2 H+ + L-Lactate + NADH  (cytosol)
   Genes: k141_113_188 or k141_15_44 or k141_22_137 or k141_73_104 or k141_91_29

24. Lacaldehyde reductase (S-propane-1,2-diol forming) (LCARSyi)
   H+ + L-Lactaldehyde + NADPH -> (S)-Propane-1,2-diol + NADP+  (cytosol)
   Genes: k141_91_42

25. Methylisocitrate lyase (MCITL2), EC 4.1.3.30
   Methylisocitrate <-> Pyruvate + Succinate  (cytosol)
   Genes: k141_122_4 or k141_91_48

26. 3-oxoacid CoA-transferase (Succinyl-CoA: 3-methylbutanoate) (OCOAT2r)
   3-Methylbutanoic acid + Succinyl-CoA <-> Isovaleryl-CoA + Succinate  (cytosol)
   Genes: k141_111_234

27. 3-Methylbutanoyl-CoA:(acceptor) 2,3-oxidoreductase (MBCOAi), EC 1.3.8.4, 1.3.8.7, 1.3.99.10
   FAD + Isovaleryl-CoA <-> 3-Methylbut-2-enoyl-CoA + FADH2  (cytosol)
   Genes: k141_104_215

28. Propanoyl-CoA: succinate CoA-transferase (PPCSCT), EC 2.8.3.1
   Propanoyl-CoA + Succinate -> Propionate (n-C3:0) + Succinyl-CoA  (cytosol)
   Genes: k141_111_234

29. Acetate-CoA ligase (ADP-forming) (ACCOAL), EC 6.2.1.13
   ATP + CoA + Propionate (n-C3:0) -> ADP + Phosphate + Propanoyl-CoA  (cytosol)
   Genes: k141_122_64 or k141_91_51

30. 2-methylcitrate synthase (MCITS), EC 2.3.3.5
   H2O + Oxaloacetate + Propanoyl-CoA -> 2-Methylcitrate + CoA + H+  (cytosol)
   Genes: k141_91_49

31. 2-methylcitrate dehydratase (MCITD), EC 4.2.1.79
   2-Methylcitrate -> Cis-2-Methylaconitate + H2O  (cytosol)
   Genes: k141_91_50

32. 2-methylisocitrate dehydratase (MICITDr), EC 4.2.1.99
   Cis-2-Methylaconitate + H2O <-> Methylisocitrate  (cytosol)
   Genes: k141_104_290 or k141_22_112 or k141_34_87

33. Propanoyl-CoA:NADP+ 2-oxidoreductase (PCNO), EC 1.3.1.-, 1.3.1.84
   NADP+ + Propanoyl-CoA <-> H+ + NADPH + Propenoyl-CoA  (cytosol)
   Genes: k141_112_21

34. Phosphate acetyltransferase (PTA2), EC 2.3.1.222, 2.3.1.8
   Phosphate + Propanoyl-CoA -> CoA + Propanoyl phosphate  (cytosol)
   Genes: k141_113_196 or k141_113_47

35. Propionate kinase (PPAKr), EC 2.7.2.15
   ADP + Propanoyl phosphate <-> ATP + Propionate (n-C3:0)  (cytosol)
   Genes: k141_111_14 or k141_113_46 or k141_51_74

36. Methylmalonyl-CoA mutase (MMM)
   Succinyl-CoA -> (S)-Methylmalonyl-CoA  (cytosol)
   Genes: k141_111_237

37. Methylmalonyl-CoA decarboxylase (MMCD), EC 4.1.1.41, 4.1.1.9
   H+ + (S)-Methylmalonyl-CoA -> CO2 + Propanoyl-CoA  (cytosol)
   Genes: k141_111_235

38. Methylmalonyl-CoA epimerase (MME), EC 5.1.99.1
   (R)-Methylmalonyl-CoA <-> (S)-Methylmalonyl-CoA  (cytosol)

39. Methylmalonyl-CoA mutase (MMM2), EC 5.4.99.2
   Succinyl-CoA -> (R)-Methylmalonyl-CoA  (cytosol)
   Genes: k141_111_237

40. Glycerol kinase (GLYK), EC 2.7.1.30
   ATP + Glycerol -> ADP + Glycerol 3-phosphate + H+  (cytosol)
   Genes: k141_111_365 or k141_111_394 or k141_16_57

41. Glycerol-3-phosphatase (G3PT), EC 3.1.3.2, 3.1.3.21
   Glycerol 3-phosphate + H2O -> Glycerol + Phosphate  (cytosol)
   Genes: k141_113_43 or k141_34_176 or k141_53_67

42. 3-hydroxycinnamate hydroxylase (3HCINNMH), EC 1.14.13.127
   3-hydroxycinnamic acid + H+ + NADH + O2 -> 2,3-dihydroxicinnamic acid + H2O + NAD+  (cytosol)
   Genes: k141_91_63

43. 2,3-dihydroxycinnamate 1,2-dioxygenase (DHCINDO), EC 1.13.11.16
   2,3-dihydroxicinnamic acid + O2 -> H+ + 2-hydroxy-6-ketononatrienedioate  (cytosol)
   Genes: k141_91_64

44. 2-hydroxy-6-ketononotrienedioate hydrolase (HKNTDH), EC 3.7.1.14
   H2O + 2-hydroxy-6-ketononatrienedioate -> Fumarate + H+ + 2-Oxopent-4-enoate  (cytosol)
   Genes: k141_91_65

45. 2-oxopent-4-enoate hydratase (OP4ENH), EC 4.2.1.80
   H2O + 2-Oxopent-4-enoate -> 4-Hydroxy-2-oxopentanoate  (cytosol)
   Genes: k141_104_121 or k141_91_66

46. 4-hydroxy-2-oxopentanoate aldolase (HOPNTAL), EC 4.1.2.n4, 4.1.3.39
   4-Hydroxy-2-oxopentanoate -> Acetaldehyde + Pyruvate  (cytosol)
   Genes: k141_91_68

47. Aldehyde dehydrogenase (acetaldehyde, NAD) (ALDD2x), EC 1.2.1.3, 1.2.1.5
   Acetaldehyde + H2O + NAD+ -> Acetate + 2 H+ + NADH  (cytosol)
   Genes: k141_111_507 or k141_113_188 or k141_22_137 or k141_51_224 or k141_73_104 or k141_91_29

48. Aldehyde dehydrogenase (acetaldehyde, NADP) (ALDD2y), EC 1.2.1.-, 1.2.1.4, 1.2.1.5
   Acetaldehyde + H2O + NADP+ -> Acetate + 2 H+ + NADPH  (cytosol)
   Genes: k141_104_31 or k141_111_113 or k141_111_119 or k141_113_188 or k141_119_46 or k141_73_104 or k141_91_29

49. 3-(3-hydroxy-phenyl)propionate hydroxylase (3HPPPNH), EC 1.14.13.127
   3-(3-hydroxy-phenyl)propionate + H+ + NADH + O2 -> 3-(2,3-Dihydroxyphenyl)propanoate + H2O + NAD+  (cytosol)
   Genes: k141_91_63

50. 2,3-dihydroxypheylpropionate 1,2-dioxygenase (HPPPNDO), EC 1.13.11.16
   3-(2,3-Dihydroxyphenyl)propanoate + O2 -> H+ + 2-Hydroxy-6-oxonona-2,4-diene-1,9-dioate  (cytosol)
   Genes: k141_91_64

51. 2-hydroxy-6-ketonona-2,4-dienedioic acid hydrolase (HKNDDH), EC 3.7.1.14
   H2O + 2-Hydroxy-6-oxonona-2,4-diene-1,9-dioate -> H+ + 2-Oxopent-4-enoate + Succinate  (cytosol)
   Genes: k141_91_65

52. Alpha-amylase (AAMYL)
   1,4-alpha-D-glucan -> Maltohexaose  (cytosol)
   Genes: k141_51_48

53. Amylomaltase (maltohexaose) (AMALT4), EC 2.4.1.25
   Maltose + Maltohexaose -> D-Glucose + Maltoheptaose  (cytosol)
   Genes: k141_19_122

54. Xylose isomerase (XYLI2), EC 5.3.1.5
   D-Glucose <-> D-Fructose  (cytosol)
   Genes: k141_73_128

55. Hexokinase (D-fructose:ATP) (HEX7), EC 2.7.1.1, 2.7.1.4
   ATP + D-Fructose -> ADP + D-Fructose 6-phosphate + H+  (cytosol)
   Genes: k141_113_98 or k141_119_154 or k141_64_196 or k141_73_173

56. Allulose 6-phosphate epimerase (ALLULPE), EC 5.1.3.-
   Allulose 6-phosphate <-> D-Fructose 6-phosphate  (cytosol)
   Genes: k141_122_82

57. D-fructose 6-phosphate phosphatase (F6PP)
   D-Fructose 6-phosphate + H2O -> D-Fructose + Phosphate  (cytosol)
   Genes: k141_111_477 or k141_113_43 or k141_53_67 or k141_61_23 or k141_62_59

58. Mannitol-1-phosphate 5-dehydrogenase (M1PD), EC 1.1.1.17
   D-Mannitol 1-phosphate + NAD+ <-> D-Fructose 6-phosphate + H+ + NADH  (cytosol)
   Genes: k141_73_96

59. Mannose-6-phosphate isomerase (MAN6PI), EC 5.3.1.8
   D-Mannose 6-phosphate <-> D-Fructose 6-phosphate  (cytosol)
   Genes: k141_51_357 or k141_64_71 or k141_64_81

60. Sorbitol-6-phosphate dehydrogenase (SBTPD), EC 1.1.1.140
   NAD+ + D-Sorbitol 6-phosphate <-> D-Fructose 6-phosphate + H+ + NADH  (cytosol)
   Genes: k141_111_466

61. Maltodextrin glucosidase (maltoheptaose) (MLTG5), EC 3.2.1.20
   H2O + Maltoheptaose -> D-Glucose + Maltohexaose  (cytosol)
   Genes: k141_104_9 or k141_119_146 or k141_53_71

62. Maltodextrin glucosidase (maltohexaose) (MLTG4), EC 3.2.1.20
   H2O + Maltohexaose -> D-Glucose + Maltopentaose  (cytosol)
   Genes: k141_104_9 or k141_119_146 or k141_53_71

63. Amylomaltase (maltopentaose) (AMALT3), EC 2.4.1.25
   Maltose + Maltopentaose -> D-Glucose + Maltohexaose  (cytosol)
   Genes: k141_19_122

64. Maltodextrin phosphorylase (maltohexaose) (MLTP2), EC 2.4.1.1
   Maltohexaose + Phosphate <-> D-Glucose 1-phosphate + Maltopentaose  (cytosol)
   Genes: k141_19_121

65. Maltodextrin phosphorylase (maltopentaose) (MLTP1), EC 2.4.1.1
   Maltopentaose + Phosphate <-> D-Glucose 1-phosphate + Maltotetraose  (cytosol)
   Genes: k141_19_121

66. Maltodextrin phosphorylase (maltoheptaose) (MLTP3), EC 2.4.1.1
   Maltoheptaose + Phosphate <-> D-Glucose 1-phosphate + Maltohexaose  (cytosol)
   Genes: k141_19_121

67. Phosphoglucomutase (PGMT), EC 5.4.2.2, 5.4.2.5, 5.4.2.8
   D-Glucose 1-phosphate <-> D-Glucose 6-phosphate  (cytosol)
   Genes: k141_111_477 or k141_112_92 or k141_34_162 or k141_62_41 or k141_64_80 or k141_73_81

68. Alpha,alpha-trehalose-phosphate synthase (UDP-forming) (TRE6PS), EC 2.4.1.15
   D-Glucose 6-phosphate + UDPglucose -> H+ + Alpha,alpha'-Trehalose 6-phosphate + UDP  (cytosol)
   Genes: k141_51_75

69. Trehalose-6-phosphate hydrolase (TRE6PH), EC 3.2.1.122, 3.2.1.93
   H2O + Alpha,alpha'-Trehalose 6-phosphate -> D-Glucose 6-phosphate + D-Glucose  (cytosol)
   Genes: k141_104_9

70. Trehalose-phosphatase (TRE6PP), EC 3.1.3.12
   H2O + Alpha,alpha'-Trehalose 6-phosphate -> Phosphate + Trehalose  (cytosol)
   Genes: k141_111_14 or k141_51_74 or k141_51_75

71. Maltose trehalose isomerase (MTI), EC 5.4.99.16
   Trehalose <-> Maltose  (cytosol)
   Genes: k141_104_9

72. Amylomaltase (maltotriose) (AMALT1), EC 2.4.1.25
   Maltose + Maltotriose -> D-Glucose + Maltotetraose  (cytosol)
   Genes: k141_19_122

73. Amylomaltase (maltotetraose) (AMALT2), EC 2.4.1.25
   Maltose + Maltotetraose -> D-Glucose + Maltopentaose  (cytosol)
   Genes: k141_19_122

74. Maltodextrin glucosidase (maltopentaose) (MLTG3), EC 3.2.1.20, 3.2.1.74
   H2O + Maltopentaose -> D-Glucose + Maltotetraose  (cytosol)
   Genes: k141_104_9 or k141_119_146 or k141_53_71

75. Maltodextrin glucosidase (maltotetraose) (MLTG2)
   H2O + Maltotetraose -> D-Glucose + Maltotriose  (cytosol)
   Genes: k141_104_9 or k141_119_146 or k141_53_71

76. Maltodextrin glucosidase (maltotriose) (MLTG1), EC 3.2.1.20
   H2O + Maltotriose -> D-Glucose + Maltose  (cytosol)
   Genes: k141_104_9 or k141_119_146 or k141_16_8 or k141_53_71

77. Alpha,alpha-trehalase (TREH), EC 3.2.1.28
   H2O + Trehalose -> 2 D-Glucose  (cytosol)
   Genes: k141_22_32 or k141_73_180

78. UDPglucose--hexose-1-phosphate uridylyltransferase (UGLT), EC 2.7.7.12
   Alpha-D-Galactose 1-phosphate + UDPglucose <-> D-Glucose 1-phosphate + UDPgalactose  (cytosol)
   Genes: k141_34_100

79. UDPglucose 4-epimerase (UDPG4E), EC 5.1.3.2
   UDPglucose <-> UDPgalactose  (cytosol)
   Genes: k141_34_99 or k141_42_10 or k141_73_74

80. Alpha-amylase (periplasm) (AAMYLpp)
   1,4-alpha-D-glucan -> Maltohexaose  (periplasm)
   Genes: k141_73_122

81. Arbutin 6-phosphate glucohydrolase (AB6PGH), EC 3.2.1.86
   Arbutin 6-phosphate + H2O -> D-Glucose 6-phosphate + Hydroquinone  (cytosol)
   Genes: k141_111_254 or k141_111_455 or k141_51_236 or (k141_111_254 and k141_51_236)

82. N-acetylmuramate 6-phosphate hydrolase (ACM6PH), EC 4.2.1.126
   N-acetylmuramate 6-phosphate + H2O -> N-Acetyl-D-glucosamine 6-phosphate + D-Lactate  (cytosol)
   Genes: k141_113_153

83. N-acetylglucosamine-6-phosphate deacetylase (AGDC), EC 3.5.1.25
   N-Acetyl-D-glucosamine 6-phosphate + H2O -> Acetate + D-Glucosamine 6-phosphate  (cytosol)
   Genes: k141_112_129 or k141_34_174

84. Glucosamine-6-phosphate deaminase (G6PDA), EC 3.5.99.6
   D-Glucosamine 6-phosphate + H2O -> D-Fructose 6-phosphate + Ammonium  (cytosol)
   Genes: k141_112_123 or k141_34_173

85. N-acetylmannosamine 6-phosphate epimerase (AMANAPEr), EC 5.1.3.9
   N-Acetyl-D-mannosamine 6-phosphate <-> N-Acetyl-D-glucosamine 6-phosphate  (cytosol)
   Genes: k141_112_50

86. N-Acetylneuraminate lyase (ACNML), EC 4.1.3.3
   N-Acetylneuraminate -> N-Acetyl-D-mannosamine + Pyruvate  (cytosol)
   Genes: k141_112_48

87. N-acetyl-D-mannosamine kinase (AMANK), EC 2.7.1.60
   N-Acetyl-D-mannosamine + ATP -> N-Acetyl-D-mannosamine 6-phosphate + ADP + H+  (cytosol)
   Genes: k141_112_51

88. Adenosine hydrolase (ADNUC), EC 3.2.2.1, 3.2.2.7, 3.2.2.8
   Adenosine + H2O -> Adenine + D-Ribose  (cytosol)
   Genes: k141_104_206 or k141_34_189 or k141_64_192

89. Ribokinase (RBK), EC 2.7.1.15
   ATP + D-Ribose -> ADP + H+ + Alpha-D-Ribose 5-phosphate  (cytosol)
   Genes: k141_107_5 or k141_16_14 or k141_62_4

90. Phosphopentomutase (PPM), EC 5.4.2.2, 5.4.2.7
   Alpha-D-Ribose 1-phosphate <-> Alpha-D-Ribose 5-phosphate  (cytosol)
   Genes: k141_104_154 or k141_112_92 or k141_19_159 or k141_64_80

91. Ribose 5-phosphate phosphatase (R5PP)
   H2O + Alpha-D-Ribose 5-phosphate -> Phosphate + D-Ribose  (cytosol)
   Genes: k141_111_477 or k141_113_43 or k141_34_176 or k141_53_67 or k141_62_59

92. Alcohol dehydrogenase (butanol) (ALCD4), EC 1.1.1.-
   Butanol + NAD+ <-> Butanal + H+ + NADH  (cytosol)
   Genes: k141_22_73 or k141_73_103

93. Aldehyde dehydrogenase (butanal, NAD) (ALDD4)
   Butanal + H2O + NAD+ -> Butyrate (n-C4:0) + 2 H+ + NADH  (cytosol)
   Genes: k141_91_29

94. Acetyl-CoA:butyrate-CoA transferase (BUTCT), EC 2.8.3.8
   Acetyl-CoA + Butyrate (n-C4:0) -> Acetate + Butanoyl-CoA  (cytosol)
   Genes: k141_64_251 and k141_64_252

95. Aldehyde dehydrogenase (phenylacetaldehyde, NAD) (ALDD19xr), EC 1.2.1.39, 1.2.1.5
   H2O + NAD+ + Phenylacetaldehyde <-> 2 H+ + NADH + Phenylacetic acid  (cytosol)
   Genes: k141_104_124 or k141_113_188 or k141_15_17 or k141_22_137 or k141_73_104 or k141_91_29

96. Aldehyde dehydrogenase (propanal, NADP) (ALDD3y)
   H2O + NADP+ + Propanal -> 2 H+ + NADPH + Propionate (n-C3:0)  (cytosol)
   Genes: k141_104_31 or k141_111_113 or k141_73_104

97. Allose kinase (ALLK), EC 2.7.1.55
   D-Allose + ATP -> ADP + D-Allose 6-phosphate + H+  (cytosol)
   Genes: k141_122_81

98. Allose 6-phosphate isomerase (ALLPI), EC 5.3.1.6
   D-Allose 6-phosphate <-> Allulose 6-phosphate  (cytosol)
   Genes: k141_122_87

99. Allantoate amidohydrolase (ALLTAMH), EC 3.5.3.9
   Allantoate + 2 H2O + 2 H+ -> CO2 + 2 Ammonium + (-)-Ureidoglycolate  (cytosol)
   Genes: k141_119_30 or k141_119_31

100. Altronate hydrolase (ALTRH), EC 4.2.1.7
   D-Altronate -> 2-Dehydro-3-deoxy-D-gluconate + H2O  (cytosol)
   Genes: k141_111_36

101. 2-dehydro-3-deoxygluconokinase (DDGLK), EC 2.7.1.178, 2.7.1.45
   2-Dehydro-3-deoxy-D-gluconate + ATP -> 2-Dehydro-3-deoxy-D-gluconate 6-phosphate + ADP + H+  (cytosol)
   Genes: k141_62_4 or k141_64_128 or k141_73_173

102. L-fucose isomerase (ARABDI), EC 5.3.1.3
   D Arabinose <-> D-Ribulose  (cytosol)
   Genes: k141_111_366

103. L-arabinose isomerase (ARAI), EC 5.3.1.4, 5.3.1.5
   L-Arabinose <-> L-Ribulose  (cytosol)
   Genes: k141_104_237

104. L-ribulokinase (L-ribulose) (RBK_L1), EC 2.7.1.16
   ATP + L-Ribulose -> ADP + H+ + L-Ribulose 5-phosphate  (cytosol)
   Genes: k141_104_238 or k141_54_36

105. L-ribulose-phosphate 4-epimerase (RBP4E), EC 5.1.3.4
   L-Ribulose 5-phosphate <-> D-Xylulose 5-phosphate  (cytosol)
   Genes: k141_104_236 or k141_122_192 or k141_19_153 or k141_73_110

106. L-ascorbate 6-phosphate lactonase (ASCBPL), EC 3.1.1.-
   L-ascorbate-6-phosphate + H2O -> 3-keto-L-gulonate-6-phosphate + H+  (cytosol)
   Genes: k141_122_186

107. 3-keto-L-gulonate 6-phosphate decarboxylase (KG6PDC), EC 4.1.1.85
   3-keto-L-gulonate-6-phosphate + H+ -> CO2 + L-Xylulose 5-phosphate  (cytosol)
   Genes: k141_122_190 or k141_73_112

108. L-xylulose 5-phosphate 3-epimerase (X5PL3E), EC 5.-.-.-, 5.1.3.22
   L-Xylulose 5-phosphate -> L-Ribulose 5-phosphate  (cytosol)
   Genes: k141_122_191 or k141_73_111

109. 6-phospho-beta-glucosidase (BGLA1)
   6-Phospho-beta-D-glucosyl-(1,4)-D-glucose + H2O -> D-Glucose 6-phosphate + D-Glucose  (cytosol)
   Genes: k141_111_254 or k141_111_455 or k141_51_236

110. 3,5-cyclic-nucleotide phosphodiesterase (CDGUNPD)
   Cyclic diguanosine monophosphate + H2O -> 5-Phosphoguanylyl(3->5)guanosine + H+  (cytosol)
   Genes: k141_113_237 or k141_14_5 or k141_22_122 or k141_51_139 or k141_64_113 or k141_64_250 or k141_73_165 or k141_73_174 or k141_91_32

111. Cinnamate dioxygenase (CINNDO), EC 1.14.12.19
   Trans-Cinnamate + H+ + NADH + O2 -> Cis-3-(3-carboxyethenyl)-3,5-cyclohexadiene-1,2-diol + NAD+  (cytosol)
   Genes: k141_113_276 and k141_113_277 and k141_113_278 and k141_113_280

112. 2,3-dihydroxycinnamate dehydrogenase (DHCIND), EC 1.3.1.87
   Cis-3-(3-carboxyethenyl)-3,5-cyclohexadiene-1,2-diol + NAD+ -> 2,3-dihydroxicinnamic acid + H+ + NADH  (cytosol)
   Genes: k141_113_279

113. Cytidine hydrolase (CYTDH), EC 3.2.2.3, 3.2.2.8
   Cytidine + H2O -> Cytosine + D-Ribose  (cytosol)
   Genes: k141_104_206 or k141_34_189 or k141_64_192

114. 2,3-diaminopropionate amonnia lyase (DAPAL), EC 4.3.1.15
   2,3-diaminopropionate + H2O + H+ -> 2 Ammonium + Pyruvate  (cytosol)
   Genes: k141_111_284

115. Diacetylchitobiose-6-phosphate hydrolase (DC6PH)
   Diacetylchitobiose-6-phosphate + H2O -> N-Acetyl-D-glucosamine 6-phosphate + N-Acetyl-D-glucosamine  (cytosol)
   Genes: k141_51_236

116. 2,5-diketo-D-gluconate reductase (DKGLCNR1)
   2,5-diketo-D-gluconate + H+ + NADPH -> 2-Dehydro-L-gulonate + NADP+  (cytosol)
   Genes: k141_111_112 or k141_95_1

117. 2-Dehydro-L-gulonate reductase to gluconate (NADH) (2DGULRGx)
   2-Dehydro-L-gulonate + H+ + NADH -> D-Gluconate + NAD+  (cytosol)
   Genes: k141_73_140

118. 2-Dehydro-L-gulonate reductase to gluconate (NADPH) (2DGULRGy)
   2-Dehydro-L-gulonate + H+ + NADPH -> D-Gluconate + NADP+  (cytosol)
   Genes: k141_73_140

119. 2-dehydro-L-gulonate reductase (NADH) (2DGULRx)
   2-Dehydro-L-gulonate + H+ + NADH -> L-Idonate + NAD+  (cytosol)
   Genes: k141_73_140

120. 2-dehydro-L-gulonate reductase (NADPH) (2DGULRy)
   2-Dehydro-L-gulonate + H+ + NADPH -> L-Idonate + NADP+  (cytosol)
   Genes: k141_73_140

121. 2,5-diketo-D-gluconate reductase (NADH) (DKGLCNR2x)
   2,5-diketo-D-gluconate + H+ + NADH -> 5-Dehydro-D-gluconate + NAD+  (cytosol)
   Genes: k141_73_140

122. 2,5-diketo-D-gluconate reductase (NADPH) (DKGLCNR2y), EC 1.1.1.215
   2,5-diketo-D-gluconate + H+ + NADPH -> 5-Dehydro-D-gluconate + NADP+  (cytosol)
   Genes: k141_73_140

123. Deoxyribokinase (DRBK), EC 2.7.1.15
   ATP + Deoxyribose -> 2-Deoxy-D-ribose 5-phosphate + ADP + H+  (cytosol)
   Genes: k141_107_5 or k141_16_14 or k141_62_4

124. Deoxyribose-phosphate aldolase (DRPA), EC 4.1.2.4
   2-Deoxy-D-ribose 5-phosphate -> Acetaldehyde + Glyceraldehyde 3-phosphate  (cytosol)
   Genes: k141_104_152

125. Phosphopentomutase 2 (deoxyribose) (PPM2), EC 5.4.2.7
   2-Deoxy-D-ribose 1-phosphate <-> 2-Deoxy-D-ribose 5-phosphate  (cytosol)
   Genes: k141_104_154

126. D(-)-tartrate dehydratase (DTARTD), EC 4.2.1.81
   D-tartrate -> H2O + Oxaloacetate  (cytosol)
   Genes: k141_111_404 or k141_122_119 or k141_51_358

127. D-fructose 1-phosphate phosphatase (F1PP)
   D-Fructose 1-phosphate + H2O -> D-Fructose + Phosphate  (cytosol)
   Genes: k141_111_477 or k141_113_43 or k141_53_67 or k141_62_59

128. L-fucose isomerase (FCI), EC 5.3.1.3
   L-Fucose <-> L-fuculose  (cytosol)
   Genes: k141_111_366

129. L-fuculokinase (FCLK), EC 2.7.1.51
   ATP + L-fuculose -> ADP + L-Fuculose 1-phosphate + H+  (cytosol)
   Genes: k141_111_365

130. Beta-fructofuranosidase (FFSD), EC 3.2.1.26
   H2O + Sucrose 6-phosphate -> D-Fructose + D-Glucose 6-phosphate  (cytosol)
   Genes: k141_113_99

131. Fructose-1-phosphate kinase (FRUK), EC 2.7.1.56
   ATP + D-Fructose 1-phosphate -> ADP + D-Fructose 1,6-bisphosphate + H+  (cytosol)
   Genes: k141_64_198

132. Glycerol-2-phosphate phosphatase (G2PP), EC 3.1.3.19
   Glycerol 2-phosphate + H2O -> Glycerol + Phosphate  (cytosol)
   Genes: k141_113_271

133. Glycerol 2-phosphate phosphatase (periplasmic) (G2PPpp), EC 3.1.3.19
   Glycerol 2-phosphate + H2O -> Glycerol + Phosphate  (periplasm)
   Genes: k141_119_165 or k141_122_50

134. Galactarate dehydratase (GALCTD), EC 4.2.1.42
   D-Galactarate -> 5-Dehydro-4-deoxy-D-glucarate + H2O  (cytosol)
   Genes: k141_111_4 or k141_51_389

135. 5-dehydro-4-deoxyglucarate aldolase (GLCRAL), EC 4.1.2.20
   5-Dehydro-4-deoxy-D-glucarate -> 2-Hydroxy-3-oxopropanoate + Pyruvate  (cytosol)
   Genes: k141_111_6

136. Hydroxypyruvate isomerase (HPYRI), EC 5.3.1.22
   Hydroxypyruvate <-> 2-Hydroxy-3-oxopropanoate  (cytosol)
   Genes: k141_119_37

137. Tartronate semialdehyde reductase (TRSARr), EC 1.1.1.60
   2-Hydroxy-3-oxopropanoate + H+ + NADH <-> (R)-Glycerate + NAD+  (cytosol)
   Genes: k141_111_7 or k141_119_36

138. L-galactonate oxidoreductase (GALCTLO), EC 1.1.1.
   L-Galactonate + NAD+ -> H+ + NADH + D-Tagaturonate  (cytosol)
   Genes: k141_104_130

139. Glucuronate isomerase (D-galacturonate) (GUI2), EC 5.3.1.12
   D-Galacturonate <-> D-Tagaturonate  (cytosol)
   Genes: k141_111_35

140. Tagaturonate reductase (TAGURr), EC 1.1.1.58
   D-Altronate + NAD+ <-> H+ + NADH + D-Tagaturonate  (cytosol)
   Genes: k141_54_26

141. Galactonate dehydratase (GALCTND), EC 4.2.1.140, 4.2.1.6
   D-Galactonate -> 2-Dehydro-3-deoxy-D-galactonate + H2O  (cytosol)
   Genes: k141_62_64

142. 2-dehydro-3-deoxygalactonokinase (DDGALK), EC 2.7.1.178, 2.7.1.58
   2-Dehydro-3-deoxy-D-galactonate + ATP -> 2-Dehydro-3-deoxy-D-galactonate 6-phosphate + ADP + H+  (cytosol)
   Genes: k141_62_62

143. Aldose-1-epimerase (GALM2pp), EC 5.1.3.3
   Beta D-Galactose -> D-Galactose  (periplasm)
   Genes: k141_34_102

144. A-galactosidase (melibiose) (GALS3), EC 3.2.1.22
   H2O + Melibiose -> D-Galactose + D-Glucose  (cytosol)
   Genes: k141_119_146 or k141_122_116 or k141_53_71

145. Galactokinase (GALKr), EC 2.7.1.6
   ATP + D-Galactose <-> ADP + Alpha-D-Galactose 1-phosphate + H+  (cytosol)
   Genes: k141_34_101 or k141_64_77

146. Glucarate dehydratase (GLCRD), EC 4.2.1.40
   D-Glucarate -> 5-Dehydro-4-deoxy-D-glucarate + H2O  (cytosol)
   Genes: k141_111_380 or k141_111_381

147. Galactitol-1-phosphate dehydrogenase (GLTPD), EC 1.1.1.251
   Galactitol 1-phosphate + NAD+ <-> H+ + NADH + D-Tagatose 6-phosphate  (cytosol)
   Genes: k141_122_45 or k141_51_390 or k141_64_119 or k141_73_77

148. Phosphofructokinase (PFK_2), EC 2.7.1.11, 2.7.1.144, 2.7.1.56
   ATP + D-Tagatose 6-phosphate -> ADP + H+ + D-Tagatose 1,6-biphosphate  (cytosol)
   Genes: k141_16_47 or k141_51_247 or k141_64_123

149. Glycolate oxidase (GLYCTO2)
   Glycolate + Ubiquinone-8 -> Glyoxylate + Ubiquinol-8  (cytosol)
   Genes: k141_111_149 or (k141_111_149 and k141_111_150 and k141_111_151)

150. Glycolate oxidase (GLYCTO3)
   Glycolate + Menaquinone 8 -> Glyoxylate + Menaquinol 8  (cytosol)
   Genes: k141_111_149 or (k141_111_149 and k141_111_150 and k141_111_151)

151. Glycolate oxidase (GLYCTO4)
   2-Demethylmenaquinone 8 + Glycolate -> 2-Demethylmenaquinol 8 + Glyoxylate  (cytosol)
   Genes: k141_111_149 or (k141_111_149 and k141_111_150 and k141_111_151)

152. 3-phosphohydroxypyruvate phosphatase (HPYRP)
   3-Phosphohydroxypyruvate + H2O -> Hydroxypyruvate + Phosphate  (cytosol)
   Genes: k141_51_159

153. Hydroxypyruvate reductase (NADH) (HPYRRx), EC 1.1.1.26, 1.1.1.29, 1.1.1.81
   H+ + Hydroxypyruvate + NADH -> (R)-Glycerate + NAD+  (cytosol)
   Genes: k141_111_244 or k141_15_61 or k141_73_140 or k141_89_7

154. Hydroxypyruvate reductase (NADPH) (HPYRRy), EC 1.1.1.79, 1.1.1.81
   H+ + Hydroxypyruvate + NADPH -> (R)-Glycerate + NADP+  (cytosol)
   Genes: k141_111_244 or k141_73_140 or k141_89_7

155. Myo-Inositol:oxygen oxidoreductase (INOSTO), EC 1.13.99.1
   Myo-Inositol + O2 <-> D-Glucuronate + H2O + H+  (cytosol)
   Genes: k141_19_43

156. Glucuronate isomerase (D-glucuronate) (GUI1), EC 5.3.1.12
   D-Glucuronate <-> D-Fructuronate  (cytosol)
   Genes: k141_111_35

157. Mannonate oxidoreductase (MANAO), EC 1.1.1.57
   D-Mannonate + NAD+ <-> D-Fructuronate + H+ + NADH  (cytosol)
   Genes: k141_104_82 or k141_54_5

158. B-galactosidase (LACZ), EC 3.2.1.108, 3.2.1.23
   H2O + Lactose -> D-Galactose + D-Glucose  (cytosol)
   Genes: k141_111_51 or k141_64_163 or k141_91_60

159. B-galactosidase (LACZpp), EC 3.2.1.108, 3.2.1.23
   H2O + Lactose -> D-Galactose + D-Glucose  (periplasm)
   Genes: k141_64_163

160. Lyxose isomerase (LYXI), EC 5.3.1.-
   L-Lyxose -> L-Xylulose  (cytosol)
   Genes: k141_16_34

161. L-xylulokinase (XYLK2), EC 2.7.1.53
   ATP + L-Xylulose -> ADP + H+ + L-Xylulose 5-phosphate  (cytosol)
   Genes: k141_104_238 or k141_73_113

162. Malate decarboxylating oxidoreductase (decarboxylating) (MALDDH), EC 1.1.1.83
   D-Malate + NAD+ -> CO2 + NADH + Pyruvate  (cytosol)
   Genes: k141_51_172

163. 2-O-alpha-mannosyl-6-phosphate-D-glycerate hydrolase (MANPGH), EC 3.2.1.170
   H2O + 2(alpha-D-Mannosyl-6-phosphate)-D-glycerate -> (R)-Glycerate + D-Mannose 6-phosphate  (cytosol)

164. Mannose 6-phosphate phosphatase (MN6PP)
   H2O + D-Mannose 6-phosphate -> D-Mannose + Phosphate  (cytosol)
   Genes: k141_51_243 or k141_53_67 or k141_61_23 or k141_62_59

165. Hexokinase (D-mannose:ATP) (HEX4), EC 2.7.1.1, 2.7.1.7
   ATP + D-Mannose -> ADP + H+ + D-Mannose 6-phosphate  (cytosol)
   Genes: k141_119_154 or k141_89_93

166. Phosphomannomutase (PMANM), EC 5.4.2.8
   D-Mannose 1-phosphate <-> D-Mannose 6-phosphate  (cytosol)
   Genes: k141_112_92 or k141_64_70 or k141_64_80

167. 1-O-Methyl-Beta-D-glucuronidase (METGLCUR)
   H2O + 1-O-methyl-Beta-D-glucuronate -> D-Glucuronate + Methanol  (cytosol)
   Genes: k141_51_353

168. Alcohol dehydrogenase (methanol) (ALCD1), EC 1.1.1.244
   Methanol + NAD+ <-> Formaldehyde + H+ + NADH  (cytosol)
   Genes: k141_119_185 or k141_51_238 or k141_73_103

169. D-mannonate hydrolyase (MNNH), EC 4.2.1.8
   D-Mannonate -> 2-Dehydro-3-deoxy-D-gluconate + H2O  (cytosol)
   Genes: k141_104_81

170. 2-Oxobutanoate formate lyase (OBTFL), EC 2.3.1.54
   2-Oxobutanoate + CoA -> Formate + Propanoyl-CoA  (cytosol)
   Genes: k141_115_36 or k141_16_85 or k141_98_9 or (k141_111_15 and k141_115_35) or (k141_115_35 and k141_115_36) or (k141_16_85 and k141_53_65) or (k141_115_35 and k141_115_36 and k141_98_9)

171. Formyl-CoA Transferase (FORCT), EC 2.8.3.16
   Formyl-CoA(4-) + Oxalate <-> Formate + Oxalyl-CoA  (cytosol)
   Genes: k141_113_110

172. Oxalyl-CoA decarboxylase (OXCDC), EC 4.1.1.8
   H+ + Oxalyl-CoA -> CO2 + Formyl-CoA(4-)  (cytosol)
   Genes: k141_113_109

173. Ring 1,2-phenylacetyl-CoA epoxidase (NADPH) (PACCOAE)
   H+ + NADPH + O2 + Phenylacetyl-CoA -> H2O + NADP+ + Ring 1,2-epoxyphenylacetyl-CoA  (cytosol)
   Genes: k141_53_11

174. Ring 1,2-epoxyphenylacetyl-CoA isomerase (oxepin-CoA forming) (REPHACCOAI)
   Ring 1,2-epoxyphenylacetyl-CoA <-> 2-oxepin-2(3H)-ylideneacetyl-CoA  (cytosol)
   Genes: k141_113_15

175. Oxepin-CoA hydrolase/ 3-oxo-5,6-dehydrosuberyl-CoA semialdehyde dehydrogenase (NADP+) (OXCOAHDH)
   2-oxepin-2(3H)-ylideneacetyl-CoA + 2 H2O + NADP+ -> 3-oxo-5,6-dehydrosuberyl-CoA + 2 H+ + NADPH  (cytosol)

176. 3-oxo-5,6-dehydrosuberyl-CoA thiolase (OXDHCOAT), EC 2.3.1.223
   3-oxo-5,6-dehydrosuberyl-CoA + CoA -> 2,3-dehydroadipyl-CoA + Acetyl-CoA  (cytosol)
   Genes: k141_61_6 or (k141_113_15 and k141_61_6)

177. 2,3-dehydroadipyl-CoA hydratase (DHACOAH), EC 4.2.1.17
   2,3-dehydroadipyl-CoA + H2O <-> (3S)-3-Hydroxyadipyl-CoA  (cytosol)
   Genes: k141_104_212 or k141_113_90 or k141_61_5

178. Acetyl-CoA:acetoacetyl-CoA transferase (ACACCT), EC 2.8.3.8, 2.8.3.9
   Acetoacetate + Acetyl-CoA -> Acetoacetyl-CoA + Acetate  (cytosol)
   Genes: k141_51_276 or (k141_64_251 and k141_64_252)

179. Acetyl-CoA:hexanoate-CoA transferase (HXCT), EC 2.8.3.8
   Acetyl-CoA + Hexanoate (n-C6:0) -> Acetate + Hexanoyl-CoA (n-C6:0CoA)  (cytosol)
   Genes: k141_64_251 and k141_64_252

180. Phytase (periplasm) (PHYTSpp)
   6 H2O + Myo-Inositol hexakisphosphate -> Myo-Inositol + 6 Phosphate  (periplasm)
   Genes: k141_18_35

181. Propane-1,2-diol:NADP+ 1-oxidoreductase (PPDOy), EC 1.1.1
   H+ + D-Lactaldehyde + NADPH -> (R)-Propane-1,2-diol + NADP+  (cytosol)
   Genes: k141_111_112 or k141_91_42

182. Phenylpropanoate Dioxygenase (PPPNDO), EC 1.14.12.19
   H+ + NADH + O2 + Phenylpropanoate -> Cis-3-(3-carboxyethyl)-3,5-cyclohexadiene-1,2-diol + NAD+  (cytosol)
   Genes: k141_113_276 and k141_113_277 and k141_113_278 and k141_113_280

183. 2,3-dihydroxyphenylpropionate dehydrogenase (DHPPD), EC 1.3.1.87
   Cis-3-(3-carboxyethyl)-3,5-cyclohexadiene-1,2-diol + NAD+ -> 3-(2,3-Dihydroxyphenyl)propanoate + H+ + NADH  (cytosol)
   Genes: k141_113_279

184. Ribose 5-phosphate phosphatase (R5PPpp)
   H2O + Alpha-D-Ribose 5-phosphate -> Phosphate + D-Ribose  (periplasm)
   Genes: k141_119_165 or k141_122_50

185. L-rhamnose isomerase (RMI), EC 5.3.1.14
   L-Rhamnose <-> L-Rhamnulose  (cytosol)
   Genes: k141_16_34

186. Rhamnulokinase (RMK), EC 2.7.1.5
   ATP + L-Rhamnulose -> ADP + H+ + L-Rhamnulose 1-phosphate  (cytosol)
   Genes: k141_16_35

187. Ribulose-5-Phosphate Phosphatase (RU5PP)
   H2O + D-Ribulose 5-phosphate -> Phosphate + D-Ribulose  (cytosol)
   Genes: k141_113_43

188. Sucrose hydrolyzing enzyme (SUCR), EC 2.4.1.10, 2.4.1.4, 2.4.1.9, 3.2.1.10, 3.2.1.20, 3.2.1.26, 3.2.1.48
   H2O + Sucrose -> D-Fructose + D-Glucose  (cytosol)
   Genes: k141_104_9 or k141_113_99

189. D Tagatose 1 phosphate kinase (TAG1PK)
   ATP + D-Tagatose-1-phosphate -> ADP + 3 H+ + D-Tagatose 1,6-biphosphate  (cytosol)
   Genes: k141_51_247

190. L(+)-tartrate dehydratase (TARTD), EC 4.2.1.32
   L-tartrate -> H2O + Oxaloacetate  (cytosol)
   Genes: k141_111_64 and k141_111_65

191. Taurine dioxygenase (TAUDO), EC 1.14.11.17
   2-Oxoglutarate + O2 + Taurine -> Aminoacetaldehyde + CO2 + H+ + Sulfite + Succinate  (cytosol)
   Genes: k141_119_177

192. Alpha,alpha-trehalase (periplasm) (TREHpp), EC 3.2.1.28
   H2O + Trehalose -> 2 D-Glucose  (periplasm)
   Genes: k141_22_32

193. UDP-N-acetyl-D-galactosamine pyrophosphohydrolase (periplasm) (UACGALPpp), EC 3.6.1.45
   H2O + UDP-N-acetyl-D-galactosamine -> N-Acetyl-D-galactosamine 1-phosphate + 2 H+ + UMP  (periplasm)
   Genes: k141_119_67

194. N-acetyl-D-galactosamine 1-phosphatase (periplasm) (ACGAL1PPpp), EC 3.1.3.10
   N-Acetyl-D-galactosamine 1-phosphate + H2O -> N-Acetyl-D-galactosamine + Phosphate  (periplasm)

195. UDP-N-acetyl-D-glucosamine pyrophosphohydrolase (periplasm) (UACGAMPpp), EC 3.6.1.45
   H2O + UDP-N-acetyl-D-glucosamine -> N-Acetyl-D-glucosamine 1-phosphate + 2 H+ + UMP  (periplasm)
   Genes: k141_119_67

196. UDPgalactose pyrophosphohydrolase (UDPGALPpp), EC 3.6.1.45
   H2O + UDPgalactose -> Alpha-D-Galactose 1-phosphate + 2 H+ + UMP  (periplasm)
   Genes: k141_119_67

197. D-galactose 1-phosphatase (GAL1PPpp), EC 3.1.3.94
   Alpha-D-Galactose 1-phosphate + H2O -> D-Galactose + Phosphate  (periplasm)
   Genes: k141_18_22

198. UDPglucose pyrophosphohydrolase (UDPGPpp), EC 3.6.1.45, 3.6.1.8, 3.6.1.9
   H2O + UDPglucose -> D-Glucose 1-phosphate + 2 H+ + UMP  (periplasm)
   Genes: k141_119_67

199. UDP-D-glucuronate pyrophosphohydrolase (periplasm) (UGLCURPpp)
   H2O + UDP-D-glucuronate -> D-Glucuronate 1-phosphate + 2 H+ + UMP  (periplasm)
   Genes: k141_119_67

200. Uridine hydrolase (URIH), EC 3.2.2.3
   H2O + Uridine -> D-Ribose + Uracil  (cytosol)
   Genes: k141_104_206 or k141_34_189 or k141_64_192

201. Acyl-CoA dehydrogenase (pentanoyl-CoA) (VCOAD)
   FAD + Pentanoyl-CoA <-> FADH2 + Pent-2-enoyl-CoA  (cytosol)
   Genes: k141_104_215 or k141_85_6

202. Xylose isomerase (XYLI1), EC 5.3.1.5
   D-Xylose <-> D-Xylulose  (cytosol)
   Genes: k141_73_128

203. Xylulokinase (XYLK), EC 2.7.1.17
   ATP + D-Xylulose -> ADP + H+ + D-Xylulose 5-phosphate  (cytosol)
   Genes: k141_104_238 or k141_73_129

204. Gamma-glutamyl-gamma aminobutyric acid dehydrogenase (GGGABADr), EC 1.2.1.-
   Gamma-glutamyl-gamma-butyraldehyde + H2O + NADP+ <-> Gamma-glutamyl-gamma aminobutyric acid + 2 H+ + NADPH  (cytosol)
   Genes: k141_22_137

205. Gamma-glutamyl-gamma-aminobutyric acid hydrolase (GGGABAH), EC 3.5.1.94
   Gamma-glutamyl-gamma aminobutyric acid + H2O -> 4-Aminobutanoate + L-Glutamate  (cytosol)
   Genes: k141_22_135

206. Gamma glutamyl putrescine synthase (GGPTRCS), EC 6.3.1.11
   ATP + L-Glutamate + Putrescine -> ADP + Gamma-glutamyl-putrescine + H+ + Phosphate  (cytosol)
   Genes: k141_22_134

207. Gamma glutamyl putrescine oxidase (GGPTRCO)
   Gamma-glutamyl-putrescine + H2O + O2 -> Gamma-glutamyl-gamma-butyraldehyde + Hydrogen peroxide + Ammonium  (cytosol)
   Genes: k141_22_138

Genes: k141_16_58, k141_111_113, k141_73_140, k141_104_121, k141_91_63, k141_111_396, k141_111_328, k141_51_48, k141_73_122, k141_111_254, k141_111_455, k141_51_236, k141_51_276, k141_64_251, k141_64_252, k141_122_64, k141_91_51, k141_113_153, k141_112_48, k141_104_206, k141_34_189, k141_64_192, k141_112_129, k141_34_174, k141_119_185, k141_51_238, k141_73_103, k141_112_21, k141_113_283, k141_14_16, k141_22_73, k141_73_104, k141_104_124, k141_113_188, k141_15_17, k141_22_137, k141_91_29, k141_111_507, k141_51_224, k141_104_31, k141_111_119, k141_119_46, k141_111_477, k141_119_165, k141_122_81, k141_122_87, k141_119_30, k141_119_31, k141_122_82, k141_111_36, k141_19_122, k141_112_50, k141_112_51, k141_111_366, k141_104_237, k141_122_186, k141_113_237, k141_14_5, k141_22_122, k141_51_139, k141_64_113, k141_64_250, k141_73_165, k141_73_174, k141_91_32, k141_113_276, k141_113_277, k141_113_278, k141_113_280, k141_111_284, k141_62_62, k141_62_4, k141_64_128, k141_73_173, k141_62_63, k141_104_212, k141_113_90, k141_61_5, k141_22_34, k141_22_35, k141_113_142, k141_113_141, k141_22_33, k141_113_279, k141_91_64, k141_104_120, k141_64_279, k141_111_112, k141_95_1, k141_107_5, k141_16_14, k141_104_152, k141_111_404, k141_122_119, k141_51_358, k141_113_43, k141_53_67, k141_62_59, k141_61_23, k141_111_365, k141_111_368, k141_122_192, k141_113_99, k141_113_110, k141_64_198, k141_113_271, k141_122_50, k141_73_85, k141_34_176, k141_112_123, k141_34_173, k141_18_22, k141_111_4, k141_51_389, k141_104_130, k141_62_64, k141_34_101, k141_64_77, k141_34_102, k141_119_146, k141_122_116, k141_53_71, k141_51_243, k141_22_135, k141_22_138, k141_22_134, k141_111_6, k141_111_380, k141_111_381, k141_122_45, k141_51_390, k141_64_119, k141_73_77, k141_16_80, k141_34_239, k141_111_149, k141_111_150, k141_111_151, k141_111_394, k141_16_57, k141_19_97, k141_73_129, k141_62_41, k141_111_35, k141_119_154, k141_89_93, k141_113_98, k141_64_196, k141_91_65, k141_91_68, k141_119_37, k141_51_159, k141_111_244, k141_15_61, k141_89_7, k141_19_43, k141_122_190, k141_73_112, k141_111_51, k141_64_163, k141_91_60, k141_15_44, k141_111_369, k141_91_42, k141_16_34, k141_73_96, k141_51_172, k141_51_357, k141_64_71, k141_64_81, k141_104_82, k141_54_5, k141_104_215, k141_91_50, k141_122_4, k141_91_48, k141_91_49, k141_51_353, k141_104_290, k141_22_112, k141_34_87, k141_104_9, k141_16_8, k141_19_121, k141_111_235, k141_111_237, k141_104_81, k141_115_36, k141_16_85, k141_98_9, k141_111_15, k141_115_35, k141_53_65, k141_111_234, k141_91_66, k141_113_109, k141_61_6, k141_113_15, k141_53_11, k141_16_47, k141_51_247, k141_64_123, k141_112_92, k141_34_162, k141_64_80, k141_73_81, k141_18_35, k141_64_70, k141_111_14, k141_113_46, k141_51_74, k141_104_154, k141_19_159, k141_113_196, k141_113_47, k141_104_238, k141_54_36, k141_104_236, k141_19_153, k141_73_110, k141_16_35, k141_16_33, k141_111_466, k141_54_26, k141_111_64, k141_111_65, k141_119_177, k141_112_127, k141_112_134, k141_64_124, k141_51_75, k141_22_32, k141_73_180, k141_111_7, k141_119_36, k141_119_67, k141_34_99, k141_42_10, k141_73_74, k141_34_100, k141_85_6, k141_122_191, k141_73_111, k141_73_128, k141_73_113